blankName (saracardoso/Metabolic_Models): Linoleate metabolism
Organism: Homo sapiens
29 reactions and 61 genes.

1. MAR02439, EC 1.13.11.45
   linoleate + O2 → 11-HpODE  (cytosol)
   Evidence: PMID 11686005
   KEGG R05718; MetaNetX MNXR103889

2. MAR02440, EC 1.13.11.12, 1.13.11.33
   linoleate + O2 → 13(S)-HPODE  (cytosol)
   Genes: ALOX15 or ALOX15B
   KEGG R03626; MetaNetX MNXR101097 Closed in the default model.

3. MAR02441, EC 1.11.1.9
   13(S)-HPODE + H+ + NADPH → 13(S)-HODE + H2O + NADP+  (cytosol)
   Genes: GPX7 or PRDX6 or GPX8 or GPX4 or GPX2 or GPX6 or GPX3 or GPX5 or GPX1

4. MAR02442
   13(S)-HPODE + H2O ⇌ 4-hydroperoxy-2-nonenal + nonanoic acid  (cytosol)
   Evidence: PMID 11408659, 11686005
   MetaNetX MNXR103890

5. MAR02453
   4-hydroperoxy-2-nonenal ⇌ 4-oxo-2-nonenal + H2O  (cytosol)
   Evidence: PMID 11408659, 11686005
   MetaNetX MNXR103656

6. MAR02451
   1-hydroperoxy-8-carboxyoctyl-3,4-epoxynon-(2E)-enyl-ether ⇌ 4-oxo-2-nonenal + azelaic acid + 3 H+  (cytosol)
   Evidence: PMID 11686005, 11408659
   MetaNetX MNXR103893

7. MAR02452
   1-hydroperoxy-8-carboxyoctyl-3,4-epoxynon-(2E)-enyl-ether ⇌ 3,4-epoxynonanal + azelaic acid + H+  (cytosol)
   Evidence: PMID 11686005, 11408659
   MetaNetX MNXR103892

8. MAR02454
   3,4-epoxynonanal ⇌ 4-hydroxy-2-nonenal  (cytosol)
   Evidence: PMID 11686005, 11408659
   MetaNetX MNXR103891

9. MAR02443
   13(S)-HPODE + ferricytochrome C + H+ ⇌ 13-oxy-radical-octadecadienoate + ferrocytochrome C + H2O  (cytosol)

10. MAR02445
   12,13-epoxylinoleic acid-radical ⇌ 13-oxy-radical-octadecadienoate  (cytosol)
   Evidence: PMID 11742529

11. MAR02447
   12,13-epoxy-9-alkoxy-(10E)-octadecenoate + ferricytochrome C + H2O ⇌ 12,13-epoxy-9-hydroperoxy-(10E)-octadecenoate + ferrocytochrome C + H+  (cytosol)

12. MAR02446
   12,13-epoxy-9-hydroperoxy-(10E)-octadecenoate + monodehydroascorbate ⇌ 12,13-epoxylinoleic acid-radical + ascorbate + O2  (cytosol)
   Evidence: PMID 11742529

13. MAR02455, EC 1.14.14.1
   H+ + linoleate + NADPH + O2 → 9(10)-EpOME + H2O + NADP+  (cytosol)
   Genes: CYP3A43 or CYP2D6 or CYP3A5 or CYP2C18 or CYP2E1 or CYP2J2 or CYP19A1 or CYP1B1 or CYP2C9 or CYP2C8 or CYP1A1 or CYP1A2 or CYP4B1 or CYP2U1 or CYP3A4 or CYP3A7 or CYP2C19 or CYP2S1 or CYP4F11 or CYP4Z1 or CYP4F12 or CYP4X1 or CYP4F8 or CYP2B6 or CYP2F1 or CYP2A13 or CYP2A7 or CYP2A6
   KEGG R07055; MetaNetX MNXR110765 Closed in the default model.

14. MAR02459, EC 3.3.2.9, 3.3.2.10
   9(10)-EpOME + H2O ⇌ 9,10-hydroxyoctadec-12(Z)-enoate  (cytosol)
   Genes: EPHX2 or EPHX1
   Evidence: PMID 10933884
   KEGG R07122; MetaNetX MNXR103854

15. MAR02463, EC 2.4.1.17
   10-hydroxy-octadec-(12Z)-enoate-9-beta-D-glucuronide + H+ + UDP ⇌ 9,10-hydroxyoctadec-12(Z)-enoate + UDP-glucuronate  (cytosol)
   Genes: UGT2B10 or UGT2A3 or UGT2B28 or UGT3A1 or UGT2B4 or UGT1A6 or UGT3A2 or UGT2B7 or UGT2A1 or UGT2B15 or UGT2B17 or UGT2B11 or UGT1A5 or UGT1A9 or UGT1A1 or UGT1A8 or UGT1A10 or UGT1A3 or UGT1A7 or UGT1A4
   Evidence: PMID 10933884

16. MAR02467, EC 2.4.1.17
   12,13-hydroxyoctadec-9(z)-enoate + UDP-glucuronate ⇌ 12-hydroxy-13-O-D-glucuronoside-octadec-(9Z)-enoate + H+ + UDP  (cytosol)
   Genes: UGT2B10 or UGT2A3 or UGT2B28 or UGT3A1 or UGT2B4 or UGT1A6 or UGT3A2 or UGT2B7 or UGT2A1 or UGT2B15 or UGT2B17 or UGT2B11 or UGT1A5 or UGT1A9 or UGT1A1 or UGT1A8 or UGT1A10 or UGT1A3 or UGT1A7 or UGT1A4
   Evidence: PMID 10933884

17. MAR02469, EC 2.4.1.17
   12,13-hydroxyoctadec-9(z)-enoate + UDP-glucuronate ⇌ 12-O-D-glucuronoside-13-hydroxyoctadec-(9Z)-enoate + H+ + UDP  (cytosol)
   Genes: UGT2B10 or UGT2A3 or UGT2B28 or UGT3A1 or UGT2B4 or UGT1A6 or UGT3A2 or UGT2B7 or UGT2A1 or UGT2B15 or UGT2B17 or UGT2B11 or UGT1A5 or UGT1A9 or UGT1A1 or UGT1A8 or UGT1A10 or UGT1A3 or UGT1A7 or UGT1A4
   Evidence: PMID 10933884

18. MAR02456, EC 1.14.14.1
   H+ + linoleate + NADPH + O2 → 9(10)-EpOME + H2O + NADP+  (endoplasmic reticulum)
   Genes: CYP3A43 or CYP2D6 or CYP3A5 or CYP2C18 or CYP2E1 or CYP2J2 or CYP19A1 or CYP1B1 or CYP2C9 or CYP2C8 or CYP1A1 or CYP1A2 or CYP4B1 or CYP2U1 or CYP3A4 or CYP3A7 or CYP2C19 or CYP2S1 or CYP4F11 or CYP4Z1 or CYP4F12 or CYP4X1 or CYP4F8 or CYP2B6 or CYP2F1 or CYP2A13 or CYP2A7 or CYP2A6
   KEGG R07055; MetaNetX MNXR110765

19. MAR02460, EC 3.3.2.9, 3.3.2.10
   9(10)-EpOME + H2O ⇌ 9,10-hydroxyoctadec-12(Z)-enoate  (endoplasmic reticulum)
   Genes: EPHX2 or EPHX1
   Evidence: PMID 10933884
   KEGG R07122; MetaNetX MNXR103854

20. MAR02464, EC 2.4.1.17
   9,10-hydroxyoctadec-12(Z)-enoate + UDP-glucuronate → 10-hydroxy-octadec-(12Z)-enoate-9-beta-D-glucuronide + H+ + UDP  (endoplasmic reticulum)
   Genes: UGT2B10 or UGT2A3 or UGT2B28 or UGT3A1 or UGT2B4 or UGT1A6 or UGT3A2 or UGT2B7 or UGT2A1 or UGT2B15 or UGT2B17 or UGT2B11 or UGT1A5 or UGT1A9 or UGT1A1 or UGT1A8 or UGT1A10 or UGT1A3 or UGT1A7 or UGT1A4
   Evidence: PMID 10933884
   MetaNetX MNXR103859

21. MAR02457, EC 1.14.14.1
   H+ + linoleate + NADPH + O2 → 12(13)-EpOME + H2O + NADP+  (cytosol)
   Genes: CYP3A43 or CYP2D6 or CYP3A5 or CYP2C18 or CYP2E1 or CYP2J2 or CYP19A1 or CYP1B1 or CYP2C9 or CYP2C8 or CYP1A1 or CYP1A2 or CYP4B1 or CYP2U1 or CYP3A4 or CYP3A7 or CYP2C19 or CYP2S1 or CYP4F11 or CYP4Z1 or CYP4F12 or CYP4X1 or CYP4F8 or CYP2B6 or CYP2F1 or CYP2A13 or CYP2A7 or CYP2A6
   KEGG R07056; MetaNetX MNXR110766 Closed in the default model.

22. MAR02465, EC 3.3.2.9, 3.3.2.10
   12(13)-EpOME + H2O ⇌ 12,13-hydroxyoctadec-9(z)-enoate  (cytosol)
   Genes: EPHX2 or EPHX1
   Evidence: PMID 10933884
   MetaNetX MNXR103853

23. MAR02458, EC 1.14.14.1
   H+ + linoleate + NADPH + O2 → 12(13)-EpOME + H2O + NADP+  (endoplasmic reticulum)
   Genes: CYP3A43 or CYP2D6 or CYP3A5 or CYP2C18 or CYP2E1 or CYP2J2 or CYP19A1 or CYP1B1 or CYP2C9 or CYP2C8 or CYP1A1 or CYP1A2 or CYP4B1 or CYP2U1 or CYP3A4 or CYP3A7 or CYP2C19 or CYP2S1 or CYP4F11 or CYP4Z1 or CYP4F12 or CYP4X1 or CYP4F8 or CYP2B6 or CYP2F1 or CYP2A13 or CYP2A7 or CYP2A6
   KEGG R07056; MetaNetX MNXR110766

24. MAR02466, EC 3.3.2.9, 3.3.2.10
   12(13)-EpOME + H2O ⇌ 12,13-hydroxyoctadec-9(z)-enoate  (endoplasmic reticulum)
   Genes: EPHX2 or EPHX1
   Evidence: PMID 10933884
   MetaNetX MNXR103853

25. MAR02468, EC 2.4.1.17
   12,13-hydroxyoctadec-9(z)-enoate + UDP-glucuronate → 12-hydroxy-13-O-D-glucuronoside-octadec-(9Z)-enoate + H+ + UDP  (endoplasmic reticulum)
   Genes: UGT2B10 or UGT2A3 or UGT2B28 or UGT3A1 or UGT2B4 or UGT1A6 or UGT3A2 or UGT2B7 or UGT2A1 or UGT2B15 or UGT2B17 or UGT2B11 or UGT1A5 or UGT1A9 or UGT1A1 or UGT1A8 or UGT1A10 or UGT1A3 or UGT1A7 or UGT1A4
   Evidence: PMID 10933884
   MetaNetX MNXR103855

26. MAR02470, EC 2.4.1.17
   12,13-hydroxyoctadec-9(z)-enoate + UDP-glucuronate → 12-O-D-glucuronoside-13-hydroxyoctadec-(9Z)-enoate + H+ + UDP  (endoplasmic reticulum)
   Genes: UGT2B10 or UGT2A3 or UGT2B28 or UGT3A1 or UGT2B4 or UGT1A6 or UGT3A2 or UGT2B7 or UGT2A1 or UGT2B15 or UGT2B17 or UGT2B11 or UGT1A5 or UGT1A9 or UGT1A1 or UGT1A8 or UGT1A10 or UGT1A3 or UGT1A7 or UGT1A4
   Evidence: PMID 10933884
   MetaNetX MNXR103858

27. MAR02449
   12,13-epoxy-9-alkoxy-(10E)-octadecenoate + H2O → 9,10-12,13-diepoxy-octadecanoate + hydroxide  (cytosol)
   Evidence: PMID 11686005, 11408659

28. MAR02450
   9,10-12,13-diepoxy-octadecanoate + O2 → 1-hydroperoxy-8-carboxyoctyl-3,4-epoxynon-(2E)-enyl-ether  (cytosol)
   Evidence: PMID 11686005, 11408659

29. RE3410C (MAR03830), EC 4.2.1.17
   9,10-12,13-diepoxy-octadecanoate → 12,13-epoxy-9-alkoxy-(10E)-octadecenoate + H+  (cytosol)
   Evidence: PMID 11408659, 11686005 Closed in the default model.

Genes: ALOX15, ALOX15B, GPX7, PRDX6, GPX8, GPX4, GPX2, GPX6, GPX3, GPX5, GPX1, CYP3A43, CYP2D6, CYP3A5, CYP2C18, CYP2E1, CYP2J2, CYP19A1, CYP1B1, CYP2C9, CYP2C8, CYP1A1, CYP1A2, CYP4B1, CYP2U1, CYP3A4, CYP3A7, CYP2C19, CYP2S1, CYP4F11, CYP4Z1, CYP4F12, CYP4X1, CYP4F8, CYP2B6, CYP2F1, CYP2A13, CYP2A7, CYP2A6, EPHX2, EPHX1, UGT2B10, UGT2A3, UGT2B28, UGT3A1, UGT2B4, UGT1A6, UGT3A2, UGT2B7, UGT2A1, UGT2B15, UGT2B17, UGT2B11, UGT1A5, UGT1A9, UGT1A1, UGT1A8, UGT1A10, UGT1A3, UGT1A7, UGT1A4